A KEGG organism pathway
Organism: Cereibacter sphaeroides ATCC 17025 (Prokaryotes > Bacteria > Alphaproteobacteria > Cereibacter)
The steps and any description are KEGG's general ones. This genome's genes are matched to them by orthology.

Reactions:
- Sulfate => Adenylyl sulfate. ATP + Sulfate <=> Diphosphate + Adenylyl sulfate (R00529, EC 2.7.7.4). Catalysed by sulfate adenylyltransferase: Rsph17025_0255.
- 3'-Phosphoadenylyl sulfate => Sulfite. Thioredoxin + 3'-Phosphoadenylyl sulfate <=> Thioredoxin disulfide + Sulfite + Adenosine 3',5'-bisphosphate (R02021, EC 1.8.4.8). Catalysed by phosphoadenosine phosphosulfate reductase: Rsph17025_0337.
- Sulfite => Hydrogen sulfide. Hydrogen sulfide + 3 NADP+ + 3 H2O <=> Sulfite + 3 NADPH + 3 H+ (R00858, EC 1.8.1.2). Catalysed by sulfite reductase (NADPH) hemoprotein beta-component: Rsph17025_0338.
- Thiosulfate => Sulfate. Thiosulfate + 5 H2O + 8 Ferricytochrome c <=> 2 Sulfate + 8 Ferrocytochrome c + 10 H+ (R10151). Catalysed by L-cysteine S-thiosulfotransferase: Rsph17025_3915; L-cysteine S-thiosulfotransferase: Rsph17025_3918; S-sulfosulfanyl-L-cysteine sulfohydrolase: Rsph17025_3914; sulfane dehydrogenase subunit SoxC: Rsph17025_3913; sulfur-oxidizing protein SoxY: Rsph17025_1933, Rsph17025_3917; sulfur-oxidizing protein SoxZ: Rsph17025_3916; S-disulfanyl-L-cysteine oxidoreductase SoxD: Rsph17025_3912.
- Hydrogen sulfide => Sulfur. Hydrogen sulfide + 2 Ferricytochrome c <=> Sulfur + 2 Ferrocytochrome c + 2 H+ (R09499, EC 1.8.2.3). Catalysed by sulfide dehydrogenase [flavocytochrome c] flavoprotein chain: Rsph17025_3911.
- Hydrogen sulfide => L-Cysteine. O-Acetyl-L-serine + Hydrogen sulfide <=> L-Cysteine + Acetate (R00897, EC 2.5.1.47). Catalysed by cysteine synthase: Rsph17025_0819, Rsph17025_2921.

Name of this pathway: Sulfur cycle - Cereibacter sphaeroides ATCC 17025
KEGG pathway rsq01320
Class: Pathway map

Modules complete in this genome:
- Cysteine biosynthesis, serine => cysteine (M00021)
- Sulfur oxidation, SOX system, thiosulfate => sulfate (M00595)
